iECBD_1354 (pascalaldo/bigg_models_data): Cell Envelope Biosynthesis
Organism: an organism or community that the file does not name
133 reactions and 52 genes.

- NADPH + Acetoacetyl-ACP + H+ <-> (3R)-3-Hydroxyacyl-[acyl-carrier protein] + NADP+ in the cytosol. 3-oxoacyl-[acyl-carrier-protein] reductase (n-C4:0) (EC 1.1.1.100), encoded by ECBD_2508.
- (3R)-3-Hydroxyacyl-[acyl-carrier protein] -> But-2-enoyl-[acyl-carrier protein] + H2O in the cytosol. 3-hydroxyacyl-[acyl-carrier-protein] dehydratase (n-C4:0) (EC 4.2.1.58), encoded by ECBD_2641 or ECBD_3439.
- But-2-enoyl-[acyl-carrier protein] + NADH + H+ -> NAD+ + Butyryl-ACP (n-C4:0ACP) in the cytosol. enoyl-[acyl-carrier-protein] reductase (NADH) (n-C4:0) (EC 2.3.1.-), encoded by ECBD_2329.
- H+ + Malonyl-[acyl-carrier protein] + Butyryl-ACP (n-C4:0ACP) -> 3-Oxohexanoyl-[acyl-carrier protein] + CO2 + acyl carrier protein in the cytosol. 3-oxoacyl-[acyl-carrier-protein] synthase (n-C6:0) (EC 2.3.1.86), encoded by ECBD_2506 or ECBD_1336.
- NADPH + H+ + 3-Oxohexanoyl-[acyl-carrier protein] <-> NADP+ + (R)-3-Hydroxyhexanoyl-[acyl-carrier protein] in the cytosol. 3-oxoacyl-[acyl-carrier-protein] reductase (n-C6:0) (EC 1.1.1.100, 2.3.1.-, 2.3.1.85), encoded by ECBD_2508.
- (R)-3-Hydroxyhexanoyl-[acyl-carrier protein] -> trans-Hex-2-enoyl-[acyl-carrier protein] + H2O in the cytosol. 3-hydroxyacyl-[acyl-carrier-protein] dehydratase (n-C6:0) (EC 2.3.1.-, 2.3.1.85, 2.3.1.86), encoded by ECBD_2641 or ECBD_3439.
- trans-Hex-2-enoyl-[acyl-carrier protein] + NADH + H+ -> Hexanoyl-ACP (n-C6:0ACP) + NAD+ in the cytosol. enoyl-[acyl-carrier-protein] reductase (NADH) (n-C6:0) (EC 2.3.1.-), encoded by ECBD_2329.
- Hexanoyl-ACP (n-C6:0ACP) + H+ + Malonyl-[acyl-carrier protein] -> 3-Oxooctanoyl-[acyl-carrier protein] + CO2 + acyl carrier protein in the cytosol. 3-oxoacyl-[acyl-carrier-protein] synthase (n-C8:0) (EC 2.3.1.86), encoded by ECBD_1336 or ECBD_2506.
- NADPH + H+ + 3-Oxooctanoyl-[acyl-carrier protein] <-> NADP+ + (R)-3-Hydroxyoctanoyl-[acyl-carrier protein] in the cytosol. 3-oxoacyl-[acyl-carrier-protein] reductase (n-C8:0) (EC 1.1.1.100, 2.3.1.-, 2.3.1.85), encoded by ECBD_2508.
- (R)-3-Hydroxyoctanoyl-[acyl-carrier protein] -> trans-Oct-2-enoyl-[acyl-carrier protein] + H2O in the cytosol. 3-hydroxyacyl-[acyl-carrier-protein] dehydratase (n-C8:0) (EC 2.3.1.-, 2.3.1.85, 2.3.1.86), encoded by ECBD_2641 or ECBD_3439.
- trans-Oct-2-enoyl-[acyl-carrier protein] + NADH + H+ -> NAD+ + Octanoyl-ACP (n-C8:0ACP) in the cytosol. enoyl-[acyl-carrier-protein] reductase (NADH) (n-C8:0) (EC 2.3.1.-), encoded by ECBD_2329.
- H+ + Malonyl-[acyl-carrier protein] + Octanoyl-ACP (n-C8:0ACP) -> 3-Oxodecanoyl-[acyl-carrier protein] + CO2 + acyl carrier protein in the cytosol. 3-oxoacyl-[acyl-carrier-protein] synthase (n-C10:0) (EC 2.3.1.86), encoded by ECBD_1336 or ECBD_2506.
- NADPH + 3-Oxodecanoyl-[acyl-carrier protein] + H+ <-> (R)-3-Hydroxydecanoyl-[acyl-carrier protein] + NADP+ in the cytosol. 3-oxoacyl-[acyl-carrier-protein] reductase (n-C10:0) (EC 1.1.1.100, 2.3.1.-, 2.3.1.85), encoded by ECBD_2508.
- (R)-3-Hydroxydecanoyl-[acyl-carrier protein] -> trans-Dec-2-enoyl-[acyl-carrier protein] + H2O in the cytosol. 3-hydroxyacyl-[acyl-carrier-protein] dehydratase (n-C10:0) (EC 2.3.1.-, 2.3.1.85, 2.3.1.86), encoded by ECBD_2641 or ECBD_3439.
- trans-Dec-2-enoyl-[acyl-carrier protein] + NADH + H+ -> NAD+ + Decanoyl-ACP (n-C10:0ACP) in the cytosol. enoyl-[acyl-carrier-protein] reductase (NADH) (n-C10:0) (EC 2.3.1.-), encoded by ECBD_2329.
- H+ + Malonyl-[acyl-carrier protein] + Decanoyl-ACP (n-C10:0ACP) -> CO2 + 3-Oxododecanoyl-[acyl-carrier protein] + acyl carrier protein in the cytosol. 3-oxoacyl-[acyl-carrier-protein] synthase (n-C12:0) (EC 2.3.1.86), encoded by ECBD_2506 or ECBD_1336.
- NADPH + 3-Oxododecanoyl-[acyl-carrier protein] + H+ <-> NADP+ + (R)-3-Hydroxydodecanoyl-[acyl-carrier protein] in the cytosol. 3-oxoacyl-[acyl-carrier-protein] reductase (n-C12:0) (EC 1.1.1.100, 2.3.1.-, 2.3.1.85), encoded by ECBD_2508.
- (R)-3-Hydroxydodecanoyl-[acyl-carrier protein] -> trans-Dodec-2-enoyl-[acyl-carrier protein] + H2O in the cytosol. 3-hydroxyacyl-[acyl-carrier-protein] dehydratase (n-C12:0) (EC 2.3.1.-, 2.3.1.85, 2.3.1.86), encoded by ECBD_3439 or ECBD_2641.
- trans-Dodec-2-enoyl-[acyl-carrier protein] + NADH + H+ -> NAD+ + Dodecanoyl-ACP (n-C12:0ACP) in the cytosol. enoyl-[acyl-carrier-protein] reductase (NADH) (n-C12:0) (EC 2.3.1.-), encoded by ECBD_2329.
- H+ + Malonyl-[acyl-carrier protein] + Dodecanoyl-ACP (n-C12:0ACP) -> 3-Oxotetradecanoyl-[acyl-carrier protein] + CO2 + acyl carrier protein in the cytosol. 3-oxoacyl-[acyl-carrier-protein] synthase (n-C14:0) (EC 2.3.1.86), encoded by ECBD_1336 or ECBD_2506.
- NADPH + 3-Oxotetradecanoyl-[acyl-carrier protein] + H+ <-> NADP+ + (R)-3-Hydroxytetradecanoyl-[acyl-carrier protein] in the cytosol. 3-oxoacyl-[acyl-carrier-protein] reductase (n-C14:0) (EC 1.1.1.100, 2.3.1.-, 2.3.1.85), encoded by ECBD_2508.
- (R)-3-Hydroxytetradecanoyl-[acyl-carrier protein] -> trans-Tetradec-2-enoyl-[acyl-carrier protein] + H2O in the cytosol. 3-hydroxyacyl-[acyl-carrier-protein] dehydratase (n-C14:0) (EC 2.3.1.-, 2.3.1.85, 2.3.1.86), encoded by ECBD_2641 or ECBD_3439.
- trans-Tetradec-2-enoyl-[acyl-carrier protein] + NADH + H+ -> NAD+ + Myristoyl-ACP (n-C14:0ACP) in the cytosol. enoyl-[acyl-carrier-protein] reductase (NADH) (n-C14:0) (EC 2.3.1.-), encoded by ECBD_2329.
- H+ + Malonyl-[acyl-carrier protein] + Myristoyl-ACP (n-C14:0ACP) -> CO2 + acyl carrier protein + 3-Oxohexadecanoyl-[acyl-carrier protein] in the cytosol. 3-oxoacyl-[acyl-carrier-protein] synthase (n-C16:0) (EC 2.3.1.86), encoded by ECBD_1336 or ECBD_2506.
- NADPH + H+ + 3-Oxohexadecanoyl-[acyl-carrier protein] <-> NADP+ + R-3-hydroxypalmitoyl-[acyl-carrier protein] in the cytosol. 3-oxoacyl-[acyl-carrier-protein] reductase (n-C16:0) (EC 1.1.1.100, 2.3.1.-, 2.3.1.85), encoded by ECBD_2508.
- R-3-hydroxypalmitoyl-[acyl-carrier protein] -> H2O + trans-Hexadec-2-enoyl-[acyl-carrier protein] in the cytosol. 3-hydroxyacyl-[acyl-carrier-protein] dehydratase (n-C16:0) (EC 2.3.1.-, 2.3.1.85, 2.3.1.86), encoded by ECBD_2641 or ECBD_3439.
- trans-Hexadec-2-enoyl-[acyl-carrier protein] + NADH + H+ -> NAD+ + Palmitoyl-ACP (n-C16:0ACP) in the cytosol. enoyl-[acyl-carrier-protein] reductase (NADH) (n-C16:0) (EC 1.3.1.9), encoded by ECBD_2329.
- Malonyl-[acyl-carrier protein] + H+ + Palmitoyl-ACP (n-C16:0ACP) -> acyl carrier protein + CO2 + 3-Oxooctadecanoyl-[acyl-carrier protein] in the cytosol. 3-oxoacyl-[acyl-carrier-protein] synthase (n-C18:0) (EC 2.3.1.41), encoded by ECBD_2506 or ECBD_1336.
- NADPH + H+ + 3-Oxooctadecanoyl-[acyl-carrier protein] <-> NADP+ + (R)-3-Hydroxyoctadecanoyl-[acyl-carrier protein] in the cytosol. 3-oxoacyl-[acyl-carrier-protein] reductase (n-C18:0) (EC 1.1.1.100), encoded by ECBD_2508.
- (R)-3-Hydroxyoctadecanoyl-[acyl-carrier protein] -> trans-octadec-2-enoyl-[acyl-carrier protein] + H2O in the cytosol. 3-hydroxyacyl-[acyl-carrier-protein] dehydratase (n-C18:0) (EC 2.3.1.-, 4.2.1.-, 4.2.1.61), encoded by ECBD_2641 or ECBD_3439.
- trans-octadec-2-enoyl-[acyl-carrier protein] + NADH + H+ -> Octadecanoyl-ACP (n-C18:0ACP) + NAD+ in the cytosol. enoyl-[acyl-carrier-protein] reductase (NADH) (n-C18:0) (EC 1.3.1.9), encoded by ECBD_2329.
- NADPH + trans-octadec-2-enoyl-[acyl-carrier protein] + H+ -> Octadecanoyl-ACP (n-C18:0ACP) + NADP+ in the cytosol. enoyl-[acyl-carrier-protein] reductase (NADPH) (n-C18:0) (EC 1.3.1.10), encoded by ECBD_2329.
- tetradecanoate (n-C14:0) + ATP + acyl carrier protein -> Diphosphate + Myristoyl-ACP (n-C14:0ACP) + AMP in the cytosol. acyl-[acyl-carrier-protein] synthetase (n-C14:0) (EC 6.2.1.20), encoded by ECBD_0888 and ECBD_2507.
- Myristoyl-ACP (n-C14:0ACP) + H2O -> tetradecanoate (n-C14:0) + H+ + acyl carrier protein in the cytosol. fatty-acyl-ACP hydrolase (EC 3.1.2.14), encoded by ECBD_3257.
- ATP + acyl carrier protein + tetradecenoate (n-C14:1) -> Diphosphate + AMP + cis-tetradec-7-enoyl-[acyl-carrier protein] (n-C14:1) in the cytosol. acyl-[acyl-carrier-protein] synthetase  (n-C14:1) (EC 6.2.1.20), encoded by ECBD_0888 and ECBD_2507.
- Malonyl-[acyl-carrier protein] + H+ + cis-tetradec-7-enoyl-[acyl-carrier protein] (n-C14:1) -> acyl carrier protein + CO2 + 3-oxo-cis-palm-9-eoyl-[acyl-carrier protein] in the cytosol. 3-oxoacyl-[acyl-carrier-protein] synthase (n-C16:1) (EC 2.3.1.41), encoded by ECBD_1336.
- NADPH + H+ + 3-oxo-cis-palm-9-eoyl-[acyl-carrier protein] -> (R)-3-hydroxy-cis-palm-9-eoyl-[acyl-carrier protein] + NADP+ in the cytosol. 3-oxoacyl-[acyl-carrier-protein] reductase (n-C16:1) (EC 1.1.1.100), encoded by ECBD_2508.
- (R)-3-hydroxy-cis-palm-9-eoyl-[acyl-carrier protein] -> H2O + trans-3-cis-9-palmitoleoyl-[acyl-carrier protein] in the cytosol. 3-hydroxyacyl-[acyl-carrier-protein] dehydratase (n-C16:1) (EC 4.2.1.61), encoded by ECBD_3439 or ECBD_2641.
- trans-3-cis-9-palmitoleoyl-[acyl-carrier protein] + NADH + H+ -> NAD+ + cis-hexadec-9-enoyl-[acyl-carrier protein] (n-C16:1) in the cytosol. enoyl-[acyl-carrier-protein] reductase (NADH) (n-C16:1) (EC 1.3.1.9), encoded by ECBD_2329.
- Malonyl-[acyl-carrier protein] + cis-hexadec-9-enoyl-[acyl-carrier protein] (n-C16:1) + H+ -> acyl carrier protein + CO2 + 3-oxo-cis-vacc-11-enoyl-[acyl-carrier protein] in the cytosol. 3-oxoacyl-[acyl-carrier-protein] synthase (n-C18:1) (EC 2.3.1.179), encoded by ECBD_2506.
- NADPH + 3-oxo-cis-vacc-11-enoyl-[acyl-carrier protein] + H+ -> NADP+ + (R)-3-hydroxy-cis-vacc-11-enoyl-[acyl-carrier protein] in the cytosol. 3-oxoacyl-[acyl-carrier-protein] reductase (n-C18:1) (EC 1.1.1.100), encoded by ECBD_2508.
- (R)-3-hydroxy-cis-vacc-11-enoyl-[acyl-carrier protein] -> H2O + trans-3-cis-11-vacceoyl-[acyl-carrier protein] in the cytosol. 3-hydroxyacyl-[acyl-carrier-protein] dehydratase (n-C18:1) (EC 4.2.1.61), encoded by ECBD_2641 or ECBD_3439.
- trans-3-cis-11-vacceoyl-[acyl-carrier protein] + NADH + H+ -> NAD+ + cis-octadec-11-enoyl-[acyl-carrier protein] (n-C18:1) in the cytosol. enoyl-[acyl-carrier-protein] reductase (NADH) (n-C18:1) (EC 1.3.1.9), encoded by ECBD_2329.
- NADPH + trans-3-cis-11-vacceoyl-[acyl-carrier protein] + H+ -> NADP+ + cis-octadec-11-enoyl-[acyl-carrier protein] (n-C18:1) in the cytosol. enoyl-[acyl-carrier-protein] reductase (NADPH) (n-C18:1) (EC 1.3.1.10), encoded by ECBD_2329.
- Hexadecanoate (n-C16:0) + ATP + acyl carrier protein -> Diphosphate + AMP + Palmitoyl-ACP (n-C16:0ACP) in the cytosol. acyl-[acyl-carrier-protein] synthetase  (n-C16:0) (EC 6.2.1.20), encoded by ECBD_0888 and ECBD_2507.
- H2O + Palmitoyl-ACP (n-C16:0ACP) -> Hexadecanoate (n-C16:0) + acyl carrier protein + H+ in the cytosol. fatty-acyl-ACP hydrolase (EC 3.1.2.14), encoded by ECBD_3257.
- Hexadecenoate (n-C16:1) + ATP + acyl carrier protein -> cis-hexadec-9-enoyl-[acyl-carrier protein] (n-C16:1) + AMP + Diphosphate in the cytosol. acyl-[acyl-carrier-protein] synthetase  (n-C16:1), encoded by ECBD_0888 and ECBD_2507.
- H2O + cis-hexadec-9-enoyl-[acyl-carrier protein] (n-C16:1) -> H+ + Hexadecenoate (n-C16:1) + acyl carrier protein in the cytosol. fatty-acyl-ACP hydrolase (EC 3.1.2.14), encoded by ECBD_3257.
- ATP + acyl carrier protein + octadecenoate (n-C18:1) -> Diphosphate + cis-octadec-11-enoyl-[acyl-carrier protein] (n-C18:1) + AMP in the cytosol. acyl-[acyl-carrier-protein] synthetase  (n-C18:1), encoded by ECBD_0888 and ECBD_2507.
- octadecanoate (n-C18:0) + ATP + acyl carrier protein -> Octadecanoyl-ACP (n-C18:0ACP) + Diphosphate + AMP in the cytosol. acyl-[acyl-carrier-protein] synthetase  (n-C18:0) (EC 6.2.1.20), encoded by ECBD_0888 and ECBD_2507.
- Dodecanoate (n-C12:0) + ATP + acyl carrier protein -> Dodecanoyl-ACP (n-C12:0ACP) + Diphosphate + AMP in the cytosol. acyl-[acyl-carrier-protein] synthetase  (n-C12:0) (EC 6.2.1.), encoded by ECBD_0888 and ECBD_2507.
- Dodecanoyl-ACP (n-C12:0ACP) + H2O -> H+ + Dodecanoate (n-C12:0) + acyl carrier protein in the cytosol. fatty-acyl-ACP hydrolase (EC 3.1.2.21), encoded by ECBD_3257.
- acyl carrier protein + Decanoate (n-C10:0) + ATP -> Diphosphate + Decanoyl-ACP (n-C10:0ACP) + AMP in the cytosol. acyl-[acyl-carrier-protein] synthetase  (n-C10:0) (EC 6.2.1.20), encoded by ECBD_0888 and ECBD_2507.
- Decanoyl-ACP (n-C10:0ACP) + H2O -> H+ + Decanoate (n-C10:0) + acyl carrier protein in the cytosol. fatty-acyl-ACP hydrolase (EC 3.1.2.21), encoded by ECBD_3257.
- octanoate (n-C8:0) + ATP + acyl carrier protein -> Diphosphate + Octanoyl-ACP (n-C8:0ACP) + AMP in the cytosol. acyl-[acyl-carrier-protein] synthetase  (n-C8:0) (EC 6.2.1.), encoded by ECBD_0888 and ECBD_2507.
- Octanoyl-ACP (n-C8:0ACP) + H2O -> acyl carrier protein + octanoate (n-C8:0) + H+ in the cytosol. fatty-acyl-ACP hydrolase (EC 3.1.2.21), encoded by ECBD_3257.
- NADPH + trans-3-cis-9-palmitoleoyl-[acyl-carrier protein] + H+ -> NADP+ + cis-hexadec-9-enoyl-[acyl-carrier protein] (n-C16:1) in the cytosol. enoyl-[acyl-carrier-protein] reductase (NADPH) (n-C16:1) (EC 1.3.1.10), encoded by ECBD_2329.
- H2O + cis-tetradec-7-enoyl-[acyl-carrier protein] (n-C14:1) -> H+ + acyl carrier protein + tetradecenoate (n-C14:1) in the cytosol. fatty-acyl-ACP hydrolase (EC 3.1.2.14), encoded by ECBD_3257.
- NADPH + trans-Hexadec-2-enoyl-[acyl-carrier protein] + H+ -> NADP+ + Palmitoyl-ACP (n-C16:0ACP) in the cytosol. enoyl-[acyl-carrier-protein] reductase (NADPH) (n-C16:0) (EC 1.3.1.10), encoded by ECBD_2329.
- NADPH + trans-Tetradec-2-enoyl-[acyl-carrier protein] + H+ -> NADP+ + Myristoyl-ACP (n-C14:0ACP) in the cytosol. enoyl-[acyl-carrier-protein] reductase (NADPH) (n-C14:0) (EC 2.3.1.86), encoded by ECBD_2329.
- NADPH + trans-Dodec-2-enoyl-[acyl-carrier protein] + H+ -> NADP+ + Dodecanoyl-ACP (n-C12:0ACP) in the cytosol. enoyl-[acyl-carrier-protein] reductase (NADPH) (n-C12:0) (EC 2.3.1.86), encoded by ECBD_2329.
- NADPH + trans-Dec-2-enoyl-[acyl-carrier protein] + H+ -> NADP+ + Decanoyl-ACP (n-C10:0ACP) in the cytosol. enoyl-[acyl-carrier-protein] reductase (NADPH) (n-C10:0) (EC 2.3.1.86), encoded by ECBD_2329.
- trans-Dec-2-enoyl-[acyl-carrier protein] <-> cis-dec-3-enoyl-[acyl-carrier protein] (n-C10:1) in the cytosol. trans-2-decenoyl-ACP isomerase, encoded by ECBD_2641.
- Malonyl-[acyl-carrier protein] + cis-dec-3-enoyl-[acyl-carrier protein] (n-C10:1) + H+ -> acyl carrier protein + 3-oxo-cis-dodec-5-enoyl-[acyl-carrier protein] + CO2 in the cytosol. 3-oxoacyl-[acyl-carrier-protein] synthase (n-C12:1) (EC 2.3.1.41), encoded by ECBD_1336.
- NADPH + 3-oxo-cis-dodec-5-enoyl-[acyl-carrier protein] + H+ -> NADP+ + (R)-3-hydroxy-cis-dodec-5-enoyl-[acyl-carrier protein] in the cytosol. 3-oxoacyl-[acyl-carrier-protein] reductase (n-C12:1) (EC 1.1.1.100), encoded by ECBD_2508.
- (R)-3-hydroxy-cis-dodec-5-enoyl-[acyl-carrier protein] -> trans-3-cis-5-dodecenoyl-[acyl-carrier protein] + H2O in the cytosol. 3-hydroxyacyl-[acyl-carrier-protein] dehydratase (n-C12:1) (EC 4.2.1.61), encoded by ECBD_3439 or ECBD_2641.
- NADH + trans-3-cis-5-dodecenoyl-[acyl-carrier protein] + H+ -> NAD+ + cis-dodec-5-enoyl-[acyl-carrier protein] (n-C12:1) in the cytosol. enoyl-[acyl-carrier-protein] reductase (NADH) (n-C12:1) (EC 1.3.1.9), encoded by ECBD_2329.
- Malonyl-[acyl-carrier protein] + cis-dodec-5-enoyl-[acyl-carrier protein] (n-C12:1) + H+ -> acyl carrier protein + 3-oxo-cis-myristol-7-eoyl-[acyl-carrier protein] + CO2 in the cytosol. 3-oxoacyl-[acyl-carrier-protein] synthase (n-C14:1) (EC 2.3.1.41), encoded by ECBD_1336.
- NADPH + 3-oxo-cis-myristol-7-eoyl-[acyl-carrier protein] + H+ -> NADP+ + (R)-3-hydroxy-cis-myristol-7-eoyl-[acyl-carrier protein] in the cytosol. 3-oxoacyl-[acyl-carrier-protein] reductase (n-C14:1) (EC 1.1.1.100), encoded by ECBD_2508.
- (R)-3-hydroxy-cis-myristol-7-eoyl-[acyl-carrier protein] -> trans-3-cis-7-myristoleoyl-[acyl-carrier protein] + H2O in the cytosol. 3-hydroxyacyl-[acyl-carrier-protein] dehydratase (n-C14:1) (EC 4.2.1.61), encoded by ECBD_2641 or ECBD_3439.
- NADH + trans-3-cis-7-myristoleoyl-[acyl-carrier protein] + H+ -> NAD+ + cis-tetradec-7-enoyl-[acyl-carrier protein] (n-C14:1) in the cytosol. enoyl-[acyl-carrier-protein] reductase (NADH) (n-C14:1) (EC 1.3.1.9), encoded by ECBD_2329.
- NADPH + trans-3-cis-7-myristoleoyl-[acyl-carrier protein] + H+ -> NADP+ + cis-tetradec-7-enoyl-[acyl-carrier protein] (n-C14:1) in the cytosol. enoyl-[acyl-carrier-protein] reductase (NADPH) (n-C14:1) (EC 1.3.1.10), encoded by ECBD_2329.
- NADPH + trans-3-cis-5-dodecenoyl-[acyl-carrier protein] + H+ -> NADP+ + cis-dodec-5-enoyl-[acyl-carrier protein] (n-C12:1) in the cytosol. enoyl-[acyl-carrier-protein] reductase (NADPH) (n-C12:1) (EC 1.3.1.10), encoded by ECBD_2329.
- NADPH + trans-Oct-2-enoyl-[acyl-carrier protein] + H+ -> NADP+ + Octanoyl-ACP (n-C8:0ACP) in the cytosol. enoyl-[acyl-carrier-protein] reductase (NADPH) (n-C8:0) (EC 2.3.1.86), encoded by ECBD_2329.
- NADPH + trans-Hex-2-enoyl-[acyl-carrier protein] + H+ -> Hexanoyl-ACP (n-C6:0ACP) + NADP+ in the cytosol. enoyl-[acyl-carrier-protein] reductase (NADPH) (n-C6:0) (EC 2.3.1.86), encoded by ECBD_2329.
- NADPH + But-2-enoyl-[acyl-carrier protein] + H+ -> NADP+ + Butyryl-ACP (n-C4:0ACP) in the cytosol. enoyl-[acyl-carrier-protein] reductase (NADPH) (n-C4:0) (EC 2.3.1.86), encoded by ECBD_2329.
- 2 D-Alanine + ATP <-> ADP + Phosphate + D-Alanyl-D-alanine + H+ in the cytosol. D-alanine-D-alanine ligase (reversible) (EC 6.3.2.4), encoded by ECBD_3283 or ECBD_3525.
- D-Alanyl-D-alanine + ATP + UDP-N-acetylmuramoyl-L-alanyl-D-gamma-glutamyl-meso-2,6-diaminopimelate -> ADP + Phosphate + UDP-N-acetylmuramoyl-L-alanyl-D-glutamyl-meso-2,6-diaminopimeloyl-D-alanyl-D-alanine + H+ in the cytosol. UDP-N-acetylmuramoyl-L-alanyl-D-glutamyl-meso-2,6-diaminopimeloyl-D-alanyl-D-alanine synthetase (EC 6.3.2.10), encoded by ECBD_3531.
- UDP-N-acetylmuramoyl-L-alanyl-D-glutamyl-meso-2,6-diaminopimeloyl-D-alanyl-D-alanine + Undecaprenyl phosphate -> UMP + Undecaprenyl-diphospho-N-acetylmuramoyl-L-alanyl-D-glutamyl-meso-2,6-diaminopimeloyl-D-alanyl-D-alanine in the cytosol. phospho-N-acetylmuramoyl-pentapeptide-transferase (meso-2,6-diaminopimelate) (EC 2.7.8.13), encoded by ECBD_3530.
- UDP-N-acetyl-D-glucosamine + Undecaprenyl-diphospho-N-acetylmuramoyl-L-alanyl-D-glutamyl-meso-2,6-diaminopimeloyl-D-alanyl-D-alanine -> Undecaprenyl-diphospho-N-acetylmuramoyl-(N-acetylglucosamine)-L-ala-D-glu-meso-2,6-diaminopimeloyl-D-ala-D-ala + UDP + H+ in the cytosol. UDP-N-acetylglucosamine-N-acetylmuramyl-(pentapeptide)pyrophosphoryl-undecaprenol N-acetylglucosamine transferase (EC 2.4.1.227), encoded by ECBD_3527.
- Ethanolamine -> Acetaldehyde + Ammonium in the cytosol. Ethanolamine ammonia-lyase (EC 4.3.1.7), encoded by ECBD_1242 and ECBD_1241.
- H+ [periplasm] + ATP [cytosol] + Decanoate (n-C10:0) [periplasm] + CoA [cytosol] -> Decanoyl-CoA (n-C10:0CoA) [cytosol] + AMP [cytosol] + Diphosphate [cytosol] + H+ [cytosol]. fatty-acid-CoA ligase (decanoate transport via vectoral Co-A coupling), encoded by ECBD_1837 or ECBD_1945.
- Decanoyl-CoA (n-C10:0CoA) + H2O -> CoA + Decanoate (n-C10:0) + H+ in the cytosol. fatty-acid-CoA thioesterase (decanoate) (EC 3.1.2.2), encoded by ECBD_3203.
- H+ [periplasm] + ATP [cytosol] + CoA [cytosol] + Dodecanoate (n-C12:0) [periplasm] -> H+ [cytosol] + AMP [cytosol] + Diphosphate [cytosol] + Dodecanoyl-CoA (n-C12:0CoA) [cytosol]. fatty-acid-CoA ligase (dodecanoate transport via vectoral Co-A coupling), encoded by ECBD_1945 or ECBD_1837.
- Dodecanoyl-CoA (n-C12:0CoA) + H2O -> Dodecanoate (n-C12:0) + CoA + H+ in the cytosol. fatty-acid-CoA thioesterase (dodecanoate) (EC 3.1.2.2), encoded by ECBD_3203.
- H+ [periplasm] + CoA [cytosol] + ATP [cytosol] + tetradecanoate (n-C14:0) [periplasm] -> Tetradecanoyl-CoA (n-C14:0CoA) [cytosol] + AMP [cytosol] + Diphosphate [cytosol] + H+ [cytosol]. fatty-acid-CoA ligase (tetradecanoate transport via vectoral Co-A coupling), encoded by ECBD_1945 or ECBD_1837.
- Tetradecanoyl-CoA (n-C14:0CoA) + H2O -> tetradecanoate (n-C14:0) + CoA + H+ in the cytosol. fatty-acid-CoA thioesterase (tetradecanoate) (EC 3.1.2.2), encoded by ECBD_3203.
- H+ [periplasm] + CoA [cytosol] + tetradecenoate (n-C14:1) [periplasm] + ATP [cytosol] -> Diphosphate [cytosol] + AMP [cytosol] + H+ [cytosol] + Tetradecenoyl-CoA (n-C14:1CoA) [cytosol]. fatty-acid-CoA ligase (tetradecenoate transport via vectoral Co-A coupling), encoded by ECBD_1945 or ECBD_1837.
- H2O + Tetradecenoyl-CoA (n-C14:1CoA) -> CoA + H+ + tetradecenoate (n-C14:1) in the cytosol. fatty-acid-CoA thioesterase (tetradecenoate), encoded by ECBD_3203.
- H+ [periplasm] + ATP [cytosol] + Hexadecanoate (n-C16:0) [periplasm] + CoA [cytosol] -> H+ [cytosol] + AMP [cytosol] + Diphosphate [cytosol] + Palmitoyl-CoA (n-C16:0CoA) [cytosol]. fatty-acid-CoA ligase (hexadecanoate transport via vectoral Co-A coupling), encoded by ECBD_1945 or ECBD_1837.
- H2O + Palmitoyl-CoA (n-C16:0CoA) -> Hexadecanoate (n-C16:0) + CoA + H+ in the cytosol. fatty-acid-CoA thioesterase (hexadecanoate) (EC 3.1.2.2, 3.1.2.22), encoded by ECBD_3203.
- H+ [periplasm] + CoA [cytosol] + ATP [cytosol] + Hexadecenoate (n-C16:1) [periplasm] -> Diphosphate [cytosol] + Hexadecenoyl-CoA (n-C16:1CoA) [cytosol] + AMP [cytosol] + H+ [cytosol]. fatty-acid-CoA ligase (hexadecenoate transport via vectoral Co-A coupling), encoded by ECBD_1837 or ECBD_1945.
- Hexadecenoyl-CoA (n-C16:1CoA) + H2O -> Hexadecenoate (n-C16:1) + CoA + H+ in the cytosol. fatty-acid-CoA thioesterase (hexadecenoate), encoded by ECBD_3203.
- H+ [periplasm] + octadecanoate (n-C18:0) [periplasm] + CoA [cytosol] + ATP [cytosol] -> Diphosphate [cytosol] + AMP [cytosol] + Stearoyl-CoA (n-C18:0CoA) [cytosol] + H+ [cytosol]. fatty-acid-CoA ligase (octadecanoate transport via vectoral Co-A coupling), encoded by ECBD_1945 or ECBD_1837.
- H2O + Stearoyl-CoA (n-C18:0CoA) -> octadecanoate (n-C18:0) + CoA + H+ in the cytosol. fatty-acid-CoA thioesterase (octadecanoate) (EC 3.1.2.2), encoded by ECBD_3203.
- H+ [periplasm] + ATP [cytosol] + octadecenoate (n-C18:1) [periplasm] + CoA [cytosol] -> Octadecenoyl-CoA (n-C18:1CoA) [cytosol] + H+ [cytosol] + AMP [cytosol] + Diphosphate [cytosol]. fatty-acid-CoA ligase (octadecenoate transport via vectoral Co-A coupling), encoded by ECBD_1837 or ECBD_1945.
- H2O + Octadecenoyl-CoA (n-C18:1CoA) -> CoA + H+ + octadecenoate (n-C18:1) in the cytosol. fatty-acid-CoA thioesterase (octadecenoate), encoded by ECBD_3203.
- H+ [periplasm] + ATP [cytosol] + Hexanoate (n-C6:0) [periplasm] + CoA [cytosol] -> Hexanoyl-CoA (n-C6:0CoA) [cytosol] + AMP [cytosol] + Diphosphate [cytosol] + H+ [cytosol]. fatty-acid-CoA ligase (hexanoate transport via vectoral Co-A coupling), encoded by ECBD_1837 or ECBD_1945.
- Hexanoyl-CoA (n-C6:0CoA) + H2O -> Hexanoate (n-C6:0) + CoA + H+ in the cytosol. fatty-acid-CoA thioesterase (hexanoate), encoded by ECBD_3203.
- H+ [periplasm] + ATP [cytosol] + CoA [cytosol] + octanoate (n-C8:0) [periplasm] -> Octanoyl-CoA (n-C8:0CoA) [cytosol] + AMP [cytosol] + Diphosphate [cytosol] + H+ [cytosol]. fatty-acid-CoA ligase (octanoate transport via vectoral Co-A coupling), encoded by ECBD_1837 or ECBD_1945.
- H2O + Octanoyl-CoA (n-C8:0CoA) -> octanoate (n-C8:0) + CoA + H+ in the cytosol. fatty-acid-CoA thioesterase (octanoate), encoded by ECBD_3203.
- D-Glucosamine 1-phosphate + Acetyl-CoA -> N-Acetyl-D-glucosamine 1-phosphate + CoA + H+ in the cytosol. glucosamine-1-phosphate N-acetyltransferase (EC 2.3.1.157, 2.3.1.4), encoded by ECBD_4302.
- UTP + N-Acetyl-D-glucosamine 1-phosphate + H+ -> UDP-N-acetyl-D-glucosamine + Diphosphate in the cytosol. UDP-N-acetylglucosamine diphosphorylase (EC 2.7.7.23), encoded by ECBD_4302.
- UDP-N-acetyl-D-glucosamine + Undecaprenyl phosphate -> Undecaprenyl diphospho N-acetyl-glucosamine + UMP in the cytosol. UDP-N-acetylglucosamine:undecaprenylphosphate N-acetylglucosamine -1-phosphate transferase, encoded by ECBD_4255.
- UDP-N-acetyl-D-mannosaminouronate + Undecaprenyl diphospho N-acetyl-glucosamine -> UDP + H+ + Undecaprenyl-diphospho-N-acetylglucosamine-N-acetylmannosaminuronate in the cytosol. UDP-N-acetyl-D-mannosaminuronic acid transferase (EC 2.4.1.180), encoded by ECBD_4244.
- dTDP-4-acetamido-4,6-dideoxy-D-galactose + Undecaprenyl-diphospho-N-acetylglucosamine-N-acetylmannosaminuronate -> Undecaprenyl-diphospho N-acetylglucosamine-N-acetylmannosaminuronate-N-acetamido-4,6-dideoxy-D-galactose + dTDP + H+ in the cytosol. dTDP-N-4-acetamido-4,6-dideoxy-D-galactose transferase (EC 2.4.1.325), encoded by ECBD_4246.
- UDP-N-acetyl-D-glucosamine <-> UDP-N-acetyl-D-mannosamine in the cytosol. UDP-N-acetylglucosamine 2-epimerase (EC 5.1.3.14), encoded by ECBD_4253.
- 2 NAD+ + H2O + UDP-N-acetyl-D-mannosamine -> UDP-N-acetyl-D-mannosaminouronate + 2 NADH + 3 H+ in the cytosol. UDP-N-acetyl-D-mannosamine oxidoreductase (EC 1.1.1.336), encoded by ECBD_4252.
- Phosphoenolpyruvate + UDP-N-acetyl-D-glucosamine -> Phosphate + UDP-N-acetyl-3-O-(1-carboxyvinyl)-D-glucosamine in the cytosol. UDP-N-acetylglucosamine 1-carboxyvinyltransferase (EC 2.5.1.7), encoded by ECBD_0553.
- NADPH + H+ + UDP-N-acetyl-3-O-(1-carboxyvinyl)-D-glucosamine -> UDP-N-acetylmuramate + NADP+ in the cytosol. UDP-N-acetylenolpyruvoylglucosamine reductase (EC 1.3.1.98), encoded by ECBD_4056.
- UDP-N-acetylmuramate + L-Alanine + ATP -> ADP + Phosphate + UDP-N-acetylmuramoyl-L-alanine + H+ in the cytosol. UDP-N-acetylmuramoyl-L-alanine synthetase (EC 6.3.2.8), encoded by ECBD_3526.
- ATP + D-Glutamate + UDP-N-acetylmuramoyl-L-alanine -> ADP + Phosphate + H+ + UDP-N-acetylmuramoyl-L-alanyl-D-glutamate in the cytosol. UDP-N-acetylmuramoyl-L-alanyl-D-glutamate synthetase (EC 6.3.2.9), encoded by ECBD_3529.
- ATP + meso-2,6-Diaminoheptanedioate + UDP-N-acetylmuramoyl-L-alanyl-D-glutamate -> ADP + Phosphate + UDP-N-acetylmuramoyl-L-alanyl-D-gamma-glutamyl-meso-2,6-diaminopimelate + H+ in the cytosol. UDP-N-acetylmuramoyl-L-alanyl-D-glutamyl-meso-2,6-diaminopimelate synthetase (EC 6.3.2.13), encoded by ECBD_3532.
- dTTP + D-Glucose 1-phosphate + H+ -> Diphosphate + dTDPglucose in the cytosol. glucose-1-phosphate thymidylyltransferase (EC 2.7.7.24), encoded by ECBD_1616 or ECBD_4250.
- dTDPglucose -> dTDP-4-dehydro-6-deoxy-D-glucose + H2O in the cytosol. dTDPglucose 4,6-dehydratase (EC 4.2.1.46), encoded by ECBD_4251 or ECBD_1614.
- dTDP-4-dehydro-6-deoxy-D-glucose + L-Glutamate -> 2-Oxoglutarate + dTDP-4-amino-4,6-dideoxy-D-galactose in the cytosol. dTDP-4-amino-4,6-dideoxy-D-glucose transaminase (EC 2.6.1.59), encoded by ECBD_4248.
- Acetyl-CoA + dTDP-4-amino-4,6-dideoxy-D-galactose -> CoA + dTDP-4-acetamido-4,6-dideoxy-D-galactose + H+ in the cytosol. dTDP-4-amino-4,6-dideoxy-D-glucose acetyltransferase (EC 2.3.1.210), encoded by ECBD_4249.
- UTP + D-Glucose 1-phosphate + H+ -> UDPglucose + Diphosphate in the cytosol. UTP-glucose-1-phosphate uridylyltransferase (irreversible) (EC 2.7.7.64, 2.7.7.9), encoded by ECBD_2386.
- 2 NAD+ + UDPglucose + H2O -> UDP-D-glucuronate + 2 NADH + 3 H+ in the cytosol. UDPglucose 6-dehydrogenase (EC 1.1.1.22), encoded by ECBD_1631.
- L-Glutamine + D-Fructose 6-phosphate -> D-Glucosamine 6-phosphate + L-Glutamate in the cytosol. glutamine-fructose-6-phosphate transaminase (EC 2.6.1.16), encoded by ECBD_4303.
- D-Glucosamine 1-phosphate <-> D-Glucosamine 6-phosphate in the cytosol. phosphoglucosamine mutase (EC 5.4.2.10), encoded by ECBD_0566.
- D-Glutamate <-> L-Glutamate in the cytosol. glutamate racemase (EC 5.1.1.3), encoded by ECBD_4057.
- 1D-myo-Inositol 1-phosphate + H2O -> myo-Inositol + Phosphate in the cytosol. myo-inositol 1-phosphatase (EC 3.1.3.25), encoded by ECBD_1151.
- NADPH + dTDP-4-dehydro-6-deoxy-L-mannose + H+ -> NADP+ + dTDP-L-rhamnose in the cytosol. dTDP-4-dehydrorhamnose reductase (EC 1.1.1.133), encoded by ECBD_1615.
- Undecaprenyl diphosphate + H2O -> Undecaprenyl phosphate + Phosphate + H+ in the cytosol. undecaprenyl-diphosphatase, encoded by ECBD_2782 or ECBD_2341 or ECBD_0684.
- uridine 5''-diphospho-{beta}-4-deoxy-4-amino-L-arabinose + Undecaprenyl phosphate -> undecaprenyl phosphate-4-amino-4-deoxy-L-arabinose + UDP in the cytosol. Undecaprenyl phosphate 4-amino-4-deoxy L-arabinose synthase, encoded by ECBD_1405.
- Undecaprenyl diphosphate + H2O -> H+ + Phosphate + Undecaprenyl phosphate in the periplasm. undecaprenyl-diphosphatase (periplasm), encoded by ECBD_2341 or ECBD_0684 or ECBD_2782.
- GDP-4-dehydro-6-deoxy-D-mannose -> GDP-4-oxo-L-fucose in the cytosol. GDP-4-dehydro-6-deoxy-D-mannose epimerase (EC 5), encoded by ECBD_1603.
- NADPH + GDP-4-oxo-L-fucose + H+ -> NADP+ + GDP-L-fucose in the cytosol. GDP-4-oxo-L-fucose reductase (EC 1.1.1.271), encoded by ECBD_1603.
- H2O + GDP-D-mannose -> GDP + H+ + D-Mannose in the cytosol. GDP-mannose mannosyl hydrolase, encoded by ECBD_1604.
- H2O + GDP-D-mannose -> GMP + 2 H+ + D-Mannose 1-phosphate in the cytosol. GDP-mannose phyrophosphatase (EC 3.6.1.-, 3.6.1.21), encoded by ECBD_1223.
- GDP + D-Mannose 1-phosphate + H+ -> Phosphate + GDP-D-mannose in the cytosol. mannose-1-phosphate guanylyltransferase (GDP) (EC 2.7.7.22), encoded by ECBD_1606.
- GDP-D-mannose -> H2O + GDP-4-dehydro-6-deoxy-D-mannose in the cytosol. GDP-D-mannose dehydratase (EC 4.2.1.47), encoded by ECBD_1602.

Genes: ECBD_2641, ECBD_3439, ECBD_2508, ECBD_1336, ECBD_2506, ECBD_0888, ECBD_2507, ECBD_4246, ECBD_4255, ECBD_4244, ECBD_3283, ECBD_3525, ECBD_2329, ECBD_1242, ECBD_1241, ECBD_3257, ECBD_3203, ECBD_1837, ECBD_1945, ECBD_4302, ECBD_1616, ECBD_4250, ECBD_2386, ECBD_1603, ECBD_1604, ECBD_1223, ECBD_4303, ECBD_4057, ECBD_1602, ECBD_1606, ECBD_1151, ECBD_3530, ECBD_0566, ECBD_4249, ECBD_4248, ECBD_1615, ECBD_4251, ECBD_1614, ECBD_3532, ECBD_4252, ECBD_4253, ECBD_0553, ECBD_3527, ECBD_3529, ECBD_3526, ECBD_4056, ECBD_2782, ECBD_2341, ECBD_0684, ECBD_1631, ECBD_3531, ECBD_1405